Homologous recombination - Chlamydia trachomatis L2/434/Bu(i)
KEGG pathway ctli03440
Organism: Chlamydia trachomatis L2/434/Bu(i) (Prokaryotes > Bacteria > Chlamydiota > Chlamydia)
Projected from a reference pathway through KEGG orthologs, so not all of it need apply to this organism.
Only part of this genome's gene assignments is listed here.
Class: Genetic Information Processing > Replication and repair

## Genes
CTLINITIAL_01150: polynucleotide phosphorylase [K00962; EC 2.7.7.8]
CTLINITIAL_03985: Holliday junction resolvase [K01159; EC 3.1.21.10]
CTLINITIAL_03960: replicative DNA helicase [K02314; EC 5.6.2.3]
CTLINITIAL_04786: DNA helicase [K02314; EC 5.6.2.3]
CTLINITIAL_00870: DNA primase [K02316; EC 2.7.7.101]
CTLINITIAL_04210: DNA polymerase III subunit alpha [K02337; EC 2.7.7.7]
CTLINITIAL_01750: DNA polymerase III subunit beta [K02338; EC 2.7.7.7]
CTLINITIAL_01600: DNA polymerase III subunit delta [K02340; EC 2.7.7.7]
CTLINITIAL_02690: DNA polymerase III subunit epsilon [K02342; EC 2.7.7.7]
CTLINITIAL_04165: DNA polymerase III subunit epsilon [K02342; EC 2.7.7.7]
CTLINITIAL_02310: DNA polymerase III subunit delta' [K02343; EC 2.7.7.7]
CTLINITIAL_03065: DNA polymerase III subunit gamma/tau [K02343; EC 2.7.7.7]
CTLINITIAL_01560: Holliday junction DNA helicase RuvB [K03551; EC 5.6.2.4]
CTLINITIAL_00110: exodeoxyribonuclease V subunit alpha [K03581; EC 3.1.11.5]
CTLINITIAL_01525: ATPase AAA [K03581; EC 3.1.11.5]
CTLINITIAL_00035: exodeoxyribonuclease V subunit beta [K03582; EC 3.1.11.5]
CTLINITIAL_00040: exodeoxyribonuclease V subunit gamma [K03583; EC 3.1.11.5]
CTLINITIAL_04550: ATP-dependent DNA helicase [K03657; EC 5.6.2.4]
CTLINITIAL_00790: primosome assembly protein PriA [K04066; EC 5.6.2.4]
CTLINITIAL_03675: single-stranded DNA exonuclease [K07462; EC 3.1.-.-]
